Glycolysis / Gluconeogenesis in Staphylococcus aureus (strain N315)
Subsystem of Path2Models BMID000000140807, a genome-scale metabolic model of Staphylococcus aureus (strain N315). It holds 45 reactions and 49 genes.
The model assigns no subsystems; reactions are grouped by the KEGG pathway of their KEGG reaction, so a group may be only a fragment of its pathway. Arrows are two-way because the pipeline did not curate directions.

1. D-fructose-1,6-bisphosphate D-glyceraldehyde-3-phosphate-lyase (glycerone-phosphate-forming), EC 4.1.2.13
   D-fructofuranose 1,6-bisphosphate(4-) ⇌ D-glyceraldehyde 3-phosphate + glycerone phosphate  (intracellular)
   Genes: SA1927 or SA2399
   KEGG R01068, R01070

2. D-glyceraldehyde-3-phosphate:NAD+ oxidoreductase (phosphorylating), EC 1.2.1.12, 1.2.1.13, 1.2.1.59
   H(+) + NADH(2-) + 3-phosphonato-D-glyceroyl phosphate(4-) ⇌ D-glyceraldehyde 3-phosphate + NAD(+) + phosphate  (intracellular)
   Genes: SA0727 or SA1510
   KEGG R01061

3. D-glyceraldehyde-3-phosphate aldose-ketose-isomerase, EC 5.3.1.1
   glycerone phosphate ⇌ D-glyceraldehyde 3-phosphate  (intracellular)
   Genes: SA0729
   KEGG R01015

4. D-glyceraldehyde-3-phosphate:NADP+ oxidoreductase (phosphorylating), EC 1.2.1.13, 1.2.1.59
   H(+) + 3-phosphonato-D-glyceroyl phosphate(4-) + NADPH ⇌ NADP(+) + D-glyceraldehyde 3-phosphate + phosphate  (intracellular)
   Genes: SA0727 or SA1510
   KEGG R01063

5. Acetaldehyde:NADP+ oxidoreductase, EC 1.2.1.3, 1.2.1.4, 1.2.1.5
   H2O + NADP(+) + acetaldehyde ⇌ 2 H(+) + acetate + NADPH  (intracellular)
   Genes: SA0162 or SA1736 or SA1924
   KEGG R00711

6. Acetaldehyde:NAD+ oxidoreductase, EC 1.17.1.4, 1.2.1.18, 1.2.1.19, 1.2.1.21, 1.2.1.22, 1.2.1.24, 1.2.1.28, 1.2.1.3, 1.2.1.31, 1.2.1.32, 1.2.1.36, 1.2.1.39, 1.2.1.41, 1.2.1.46, 1.2.1.47, 1.2.1.48, 1.2.1.5, 1.2.1.69, 1.2.1.8, 1.5.1.12
   H2O + acetaldehyde + NAD(+) ⇌ 2 H(+) + NADH(2-) + acetate  (intracellular)
   Genes: SA0162 or SA1736 or SA1924
   KEGG R00710

7. Acetate:CoA ligase (AMP-forming), EC 6.2.1.1
   diphosphate(3-) + AMP + acetyl-CoA(4-) ⇌ CoA + acetate + ATP  (intracellular)
   Genes: SA1554 or SA2402
   KEGG R00235

8. Acetate:CoA ligase (ADP-forming), EC 6.2.1.13
   CoA + acetate + ATP ⇌ acetyl-CoA(4-) + ADP + phosphate  (intracellular)
   Genes: SA1554 or SA2402
   KEGG R00229

9. acetyl-CoA:enzyme N6-(dihydrolipoyl)lysine S-acetyltransferase, EC 2.3.1.12
   dihydrolipoylprotein + acetyl-CoA(4-) ⇌ CoA + [Dihydrolipoyllysine-residue acetyltransferase] S-acetyldihydrolipoyllysine  (intracellular)
   Genes: SA0945 or SA0943_1 or SA0944 or SA0946 or SA1349
   KEGG R02569

10. R03270, EC 1.2.4.1
   H(+) + [Dihydrolipoyllysine-residue acetyltransferase] S-acetyldihydrolipoyllysine + Thiamine diphosphate ⇌ 2-Hydroxyethyl-ThPP + Enzyme N6-(lipoyl)lysine  (intracellular)
   Genes: SA0943_1 or SA0944 or SA0945 or SA0946 or SA1349
   KEGG R03270

11. pyruvate:thiamin diphosphate acetaldehydetransferase (decarboxylating), EC 1.2.4.1, 2.2.1.6, 4.1.1.1
   H(+) + H(+) + pyruvate + Thiamine diphosphate ⇌ CO(2) + 2-Hydroxyethyl-ThPP  (intracellular)
   Genes: SA0943_1 or SA0944 or SA1859 or SA1860 or SA2008 or SA0945 or SA0946 or SA1349
   KEGG R00014

12. ATP:oxaloacetate carboxy-lyase (transphosphorylating;phosphoenolpyruvate-forming), EC 4.1.1.49
   CO(2) + ADP + phosphoenolpyruvate ⇌ ATP + oxaloacetate  (intracellular)
   Genes: SA1609
   KEGG R00341

13. GTP:oxaloacetate carboxy-lyase (adding GTP;phosphoenolpyruvate-forming), EC 4.1.1.32
   H(+) + oxaloacetate + GTP ⇌ CO(2) + GDP(2-) + phosphoenolpyruvate  (intracellular)
   Genes: SA1609
   KEGG R00431

14. pyruvate:ferredoxin 2-oxidoreductase (CoA-acetylating), EC 1.2.7.-, 1.2.7.1
   H(+) + CO(2) + reduced ferredoxin + acetyl-CoA(4-) ⇌ CoA + oxidized ferredoxin + pyruvate  (intracellular)
   Genes: SA0218 or SA0943_1 or SA0944 or SA0945 or SA0946 or SA1349
   KEGG R01196

15. (S)-Lactate:NAD+ oxidoreductase, EC 1.1.1.27
   H(+) + NADH(2-) + pyruvate ⇌ (S)-lactate + NAD(+)  (intracellular)
   Genes: SA0232 or SA2395
   KEGG R00703

16. ethanol:NAD+ oxidoreductase, EC 1.1.1.1, 1.1.1.6, 1.1.1.71, 1.1.1.78
   H(+) + NADH(2-) + acetaldehyde ⇌ ethanol + NAD(+)  (intracellular)
   Genes: SA0143 or SA0562
   KEGG R00754

17. Ethanol:NADP+ oxidoreductase, EC 1.1.1.1, 1.1.1.184, 1.1.1.191, 1.1.1.2, 1.1.1.21, 1.1.1.215, 1.1.1.263, 1.1.1.265, 1.1.1.283, 1.1.1.71, 1.1.1.72, 1.1.1.79, 1.1.1.91
   H(+) + NADPH + acetaldehyde ⇌ ethanol + NADP(+)  (intracellular)
   Genes: SA0143 or SA0562
   KEGG R00746

18. ethanol:cytochrome c oxidoreductase, EC 1.1.2.8
   2 H(+) + 2 ferrocytochrome c + acetaldehyde ⇌ 2 ferricytochrome c + ethanol  (intracellular)
   Genes: SA0143 or SA0562
   KEGG R05198

19. ethanol:cytochrome c oxidoreductase, EC 1.1.2.7
   2 H(+) + 2 a reduced cytochrome cL + acetaldehyde ⇌ ethanol + 2 Cytochrome cL  (intracellular)
   Genes: SA0143 or SA0562
   KEGG R09127

20. enzyme N6-(dihydrolipoyl)lysine:NAD+ oxidoreductase, EC 1.8.1.4
   H(+) + NADH(2-) + Enzyme N6-(lipoyl)lysine ⇌ dihydrolipoylprotein + NAD(+)  (intracellular)
   Genes: SA0946 or SA1349 or SA1131 or SA1132 or SA1244 or SA1245 or SA1346 or SA1347 or SA1348 or SA0943_1 or SA0944 or SA0945
   KEGG R07618

21. ATP:pyruvate 2-O-phosphotransferase, EC 2.7.1.40
   pyruvate + ATP ⇌ H(+) + ADP + phosphoenolpyruvate  (intracellular)
   Genes: SA1520 or SA1301
   KEGG R00200

22. 2-phospho-D-glycerate hydro-lyase (phosphoenolpyruvate-forming), EC 4.2.1.11
   H2O + phosphoenolpyruvate ⇌ 2-phospho-D-glycerate  (intracellular)
   Genes: SA0731
   KEGG R00658

23. 2-Phospho-D-glycerate 2,3-phosphomutase, EC 5.4.2.1, 5.4.2.4
   3-phospho-D-glycerate ⇌ 2-phospho-D-glycerate  (intracellular)
   Genes: SA0361 or SA0730 or SA2204 or SAS020
   KEGG R01518

24. ITP:oxaloacetate carboxy-lyase (adding ITP; phosphoenolpyruvate-forming), EC 4.1.1.32, 4.1.1.49
   H(+) + CO(2) + phosphoenolpyruvate + IDP ⇌ ITP(3-) + oxaloacetate  (intracellular)
   Genes: SA1609
   KEGG R00726

25. ATP:D-fructose-6-phosphate 1-phosphotransferase, EC 2.7.1.11
   H(+) + D-fructofuranose 1,6-bisphosphate(4-) + ADP ⇌ ATP + beta-D-fructofuranose 6-phosphate(2-)  (intracellular)
   Genes: SA1521 or SA2304
   KEGG R00756, R04779

26. D-Fructose-1,6-bisphosphate 1-phosphohydrolase, EC 3.1.3.11
   H2O + D-fructofuranose 1,6-bisphosphate(4-) ⇌ beta-D-fructofuranose 6-phosphate(2-) + phosphate  (intracellular)
   Genes: SA2304 or SA1521
   KEGG R00762, R04780

27. alpha-D-Glucose 6-phosphate ketol-isomerase, EC 5.3.1.9
   beta-D-fructofuranose 6-phosphate(2-) ⇌ alpha-D-glucose 6-phosphate(2-)  (intracellular)
   Genes: SA0823
   KEGG R02740

28. Protein-N(pai)-phosphohistidine:sugar N(pai)-phosphotransferase, EC 2.7.1.69
   2 H(+) + alpha-D-glucose 6-phosphate(2-) + Protein histidine ⇌ D-glucopyranose + Protein N(pi)-phospho-L-histidine  (intracellular)
   Genes: SA0233 or SA1255
   KEGG R02738

29. Protein-N(pai)-phosphohistidine:sugar N(pai)-phosphotransferase, EC 2.7.1.69
   2 H(+) + arbutin 6-phosphate + Protein histidine ⇌ hydroquinone O-beta-D-glucopyranoside + Protein N(pi)-phospho-L-histidine  (intracellular)
   Genes: SA1255 or SA2114
   KEGG R05132

30. Protein-N(pai)-phosphohistidine:sugar N(pai)-phosphotransferase, EC 2.7.1.69
   2 H(+) + salicin-6-phosphate + Protein histidine ⇌ salicin + Protein N(pi)-phospho-L-histidine  (intracellular)
   Genes: SA1255
   KEGG R04394

31. alpha-D-Glucose 1-phosphate 1,6-phosphomutase, EC 5.4.2.10, 5.4.2.2, 5.4.2.5, 5.4.2.6, 5.4.2.8
   alpha-D-glucose 6-phosphate(2-) ⇌ alpha-D-glucose 1-phosphate(2-)  (intracellular)
   Genes: SA2279
   KEGG R00959

32. alpha-D-Glucose 6-phosphate ketol-isomerase, EC 5.1.3.15, 5.3.1.9
   alpha-D-glucose 6-phosphate(2-) ⇌ beta-D-glucose 6-phosphate(2-)  (intracellular)
   Genes: SA0823
   KEGG R02739

33. D-glucose-6-phosphate aldose-ketose-isomerase, EC 5.3.1.9
   beta-D-fructofuranose 6-phosphate(2-) ⇌ beta-D-glucose 6-phosphate(2-)  (intracellular)
   Genes: SA0823
   KEGG R00771, R03321

34. ATP:beta-D-glucose 6-phosphotransferase, EC 2.7.1.1, 2.7.1.2
   H(+) + beta-D-glucose 6-phosphate(2-) + ADP ⇌ beta-D-glucose + ATP  (intracellular)
   Genes: SA1377
   KEGG R01600

35. D-glucose 1-epimerase, EC 5.1.3.3
   beta-D-glucose ⇌ alpha-D-glucose  (intracellular)
   Genes: SA2129
   KEGG R01602

36. ATP:alpha-D-glucose 6-phosphotransferase, EC 2.7.1.1, 2.7.1.2
   H(+) + alpha-D-glucose 6-phosphate(2-) + ADP ⇌ ATP + alpha-D-glucose  (intracellular)
   Genes: SA1377
   KEGG R01786

37. alpha-D-Glucose 6-phosphate phosphohydrolase, EC 3.1.3.9
   H2O + alpha-D-glucose 6-phosphate(2-) ⇌ phosphate + alpha-D-glucose  (intracellular)
   Genes: SA1377
   KEGG R01788

38. Polyphosphate:D-glucose 6-phosphotransferase, EC 2.7.1.63
   an oligophosphate + alpha-D-glucose ⇌ an oligophosphate + alpha-D-glucose 6-phosphate(2-)  (intracellular)
   Genes: SA1377
   KEGG R02189

39. Polyphosphate:D-glucose 6-phosphotransferase, EC 2.7.1.63
   beta-D-glucose + an oligophosphate ⇌ an oligophosphate + beta-D-glucose 6-phosphate(2-)  (intracellular)
   Genes: SA1377
   KEGG R02187

40. Arbutin 6-phosphate glucohydrolase, EC 3.2.1.86
   H2O + arbutin 6-phosphate ⇌ hydroquinone + beta-D-glucose 6-phosphate(2-)  (intracellular)
   Genes: SA0256
   KEGG R05133

41. Salicin 6-phosphate glucohydrolase, EC 3.2.1.86
   H2O + salicin-6-phosphate ⇌ salicyl alcohol + beta-D-glucose 6-phosphate(2-)  (intracellular)
   Genes: SA0256
   KEGG R05134

42. ADP:D-glucose 6-phosphotransferase, EC 2.7.1.147
   H(+) + AMP + beta-D-glucose 6-phosphate(2-) ⇌ beta-D-glucose + ADP  (intracellular)
   Genes: SA1377
   KEGG R09086

43. ADP:D-glucose 6-phosphotransferase, EC 2.7.1.147
   H(+) + AMP + alpha-D-glucose 6-phosphate(2-) ⇌ ADP + alpha-D-glucose  (intracellular)
   Genes: SA1377
   KEGG R09085

44. ADP:D-fructose-6-phosphate 1-phosphotransferase, EC 2.7.1.146
   H(+) + AMP + D-fructofuranose 1,6-bisphosphate(4-) ⇌ ADP + beta-D-fructofuranose 6-phosphate(2-)  (intracellular)
   Genes: SA1521 or SA2304
   KEGG R05805, R09084

45. ATP:3-phospho-D-glycerate 1-phosphotransferase, EC 2.7.2.3
   3-phosphonato-D-glyceroyl phosphate(4-) + ADP ⇌ 3-phospho-D-glycerate + ATP  (intracellular)
   Genes: SA0728
   KEGG R01512